One subsystem of AGORA2 Escherichia coli DEC10B, a genome-scale metabolic model of Escherichia coli DEC10B, version 2.01: 86 reactions and 76 genes.

reaction | equation | compartment | EC | gene rule | PMID
2,3-Cyclic UMP 3-nucleotidohydrolase | 2,3-cyclic UMP(1-) + H2O → 3-UMP(2-) + H+ | cytosol | 3.1.4.16 | BE88_RS28755 | -
2,3-Cyclic CMP 3-nucleotidohydrolase | 2,3-Cyclic CMP + H2O → 3-cmp + H+ | cytosol | 3.1.4.16 | BE88_RS28755 | -
2,3-Cyclic AMP 3-nucleotidohydrolase | 2,3-Cyclic AMP + H2O → 3-AMP(2-) + H+ | cytosol | 3.1.4.16 | BE88_RS28755 | -
2,3-Cyclic GMP 3-nucleotidohydrolase | 2,3-Cyclic GMP + H2O → 3-GMP + H+ | cytosol | 3.1.4.16 | BE88_RS28755 | -
Adenylate Kinase | AMP + ATP ⇌ 2 ADP | cytosol | 2.7.4.3 | 868181.3.803_17.peg | -
adenylate kinase (Inorganic triphosphate) | AMP + triphosphate(5-) ⇌ ADP + Diphosphate | cytosol | 2.7.4.3 | BE88_RS04060 or WP_001220233.1 | -
Adentylate Kinase (GTP) | AMP + GTP ⇌ ADP + GDP | cytosol | 2.7.4.10, 2.7.4.4 | 868181.3.803_17.peg | -
Adenylate Cyclase | ATP → 3,5-cyclic AMP(1-) + Diphosphate | cytosol | 4.6.1.1 | (BE88_RS22455 or BE88_RS25315 or WP_000281681.1) or (WP_000281681.1 or BE88_RS22455 or BE88_RS25315) | -
3, 5-Cyclic-Nucleotide Phosphodiesterase | 3,5-cyclic AMP(1-) + H2O → AMP + H+ | cytosol | 3.1.4.17, 3.1.4.53 | BE88_RS22325 | -
ADPribose Diphosphatase | ADPribose + H2O → AMP + 2 H+ + alpha-D-Ribose 5-phosphate | cytosol | 3.6.1.13 | WP_000917117.1 or BE88_RS22335 | -
AMP nucleosidase | AMP + H2O → Adenine + alpha-D-Ribose 5-phosphate | cytosol | 3.2.2.4 | BE88_RS15440 or WP_001060244.1 | -
adenine deaminase | Adenine + H2O + H+ → Hypoxanthine + Ammonium | cytosol | 3.5.4.2 | BE88_RS26075 or WP_001065695.1 | -
hypoxanthine dehydrogenase | H2O + Hypoxanthine + NAD+ → H+ + NADH + Xanthine | cytosol | 1.17.1.4 | BE88_RS03045 or BE88_RS21350 or BE88_RS21355 or BE88_RS21360 | -
Purine-Nucleoside Phosphorylase (Xanthosine) | phosphate + xanthosine ⇌ alpha-D-Ribose 1-phosphate + Xanthine | cytosol | 2.4.2.-, 2.4.2.1 | BE88_RS01290 or BE88_RS18510 or (WP_000084573.1 or WP_000224879.1) | -
Purine-Nucleoside Phosphorylase (Adenosine) | Adenosine + phosphate ⇌ Adenine + alpha-D-Ribose 1-phosphate | cytosol | 2.4.2.1 | BE88_RS01290 or BE88_RS18510 or (WP_000084573.1 or WP_000224879.1) | -
Ap4A hydrolase | P(1),P(4)-bis(5-adenosyl) tetraphosphate(4-) + H2O → 2 ADP + 2 H+ | cytosol | 3.6.1.41 | BE88_RS01660 | -
3, 5-Bisphosphate Nucleotidase | H2O + adenosine 3,5-bismonophosphate(4-) → AMP + phosphate | cytosol | 3.1.3.7, 3.1.3.97 | BE88_RS28760 or WP_001241865.1 | -
3,5-Cyclic-nucleotide 5-nucleotidohydrolase | 3,5-Cyclic nucleotide + H2O ⇌ Nucleoside 5-phosphate | cytosol | - | BE88_RS22325 | -
ATPcytidine 5-Phosphotransferase | ATP + Cytidine → ADP + CMP + H+ | cytosol | 2.7.1.213, 2.7.1.48 | BE88_RS15985 or WP_001295424.1 or (WP_000808376.1 or BE88_RS20900) | -
cytidine kinase (GTP) | Cytidine + GTP → CMP + GDP + H+ | cytosol | 2.7.1.213, 2.7.1.48 | BE88_RS15985 or WP_001295424.1 or (BE88_RS20900 or WP_000808376.1) | -
Cytidylate Kinase (CMP) | ATP + CMP ⇌ ADP + CDP | cytosol | 2.7.4.14, 2.7.4.25 | WP_000125016.1 or BE88_RS07360 | -
adenylate kinase (CTP) | AMP + CTP ⇌ ADP + CDP | cytosol | - | 868181.3.803_17.peg | -
Nucleoside-Diphosphate Kinase (ATP:CDP) | ATP + CDP ⇌ ADP + CTP | cytosol | 2.7.4.6 | BE88_RS19325 or WP_000963837.1 | -
dCTP deaminase | CTP + H2O + H+ → Ammonium + UTP | cytosol | 3.5.4.13 | WP_001234767.1 or BE88_RS15980 | -
CTP Synthase (NH3) | ATP + Ammonium + UTP → ADP + CTP + 2 H+ + phosphate | cytosol | 6.3.4.2 | BE88_RS20780 or (BE88_RS23095 or WP_000207685.1) | -
ribonucleoside-triphosphate reductase (CTP) | CTP + Reduced thioredoxin → dCTP + H2O + Oxidized thioredoxin | cytosol | 1.17.4.2 | BE88_RS28885 | -
adenylate kinase (dCTP) | AMP + dCTP ⇌ ADP + dCDP | cytosol | - | 868181.3.803_17.peg | -
Cytidylate Kinase (dCMP) | ATP + dCMP ⇌ ADP + dCDP | cytosol | 2.7.4.13, 2.7.4.14, 2.7.4.25 | BE88_RS07360 or WP_000125016.1 | -
Nucleoside-Diphosphate Kinase (ATP:dCDP) | ATP + dCDP ⇌ ADP + dCTP | cytosol | 2.7.4.6 | BE88_RS19325 or WP_000963837.1 | -
dCTP deaminase | dCTP + H2O + H+ → dUTP + Ammonium | cytosol | 3.5.4.13 | WP_001234767.1 or BE88_RS15980 | -
adenylate kinase (dUTP) | AMP + dUTP ⇌ ADP + dUDP | cytosol | - | 868181.3.803_17.peg | -
Nucleoside-Diphosphate Kinase (ATP:dUDP) | ATP + dUDP ⇌ ADP + dUTP | cytosol | 2.7.4.6 | BE88_RS19325 or WP_000963837.1 | -
ATP:dUMP Phosphotransferase | ATP + dUMP ⇌ ADP + dUDP | cytosol | 3.2.1.18 | BE88_RS27770 or WP_001295237.1 or BE88_RS26255 | -
UTPcytidine 5-phosphotransferase | Cytidine + UTP → CMP + H+ + UDP | cytosol | 2.7.1.48 | BE88_RS15985 or WP_001295424.1 or (BE88_RS20900 or WP_000808376.1) | -
Nucleoside-Diphosphate Kinase (ATP:UDP) | ATP + UDP ⇌ ADP + UTP | cytosol | 2.7.4.6 | 868181.3.3895_16.peg | -
ribonucleoside-triphosphate reductase (UTP) | Reduced thioredoxin + UTP → dUTP + H2O + Oxidized thioredoxin | cytosol | 1.17.4.2 | BE88_RS28885 | -
Uridine triphosphate:AMP phosphotransferase | AMP + UTP ⇌ ADP + UDP | cytosol | 2.7.4.10 | 868181.3.803_17.peg | -
Ribonucleoside-Diphosphate Reductase (CDP) | CDP + Reduced thioredoxin → dCDP + H2O + Oxidized thioredoxin | cytosol | 1.17.4.1 | BE88_RS17465 or (BE88_RS20220 and BE88_RS20210 and BE88_RS20215) or BE88_RS17460 | -
Deoxyguanylate Kinase (dGMP:ATP) | ATP + dGMP ⇌ ADP + dGDP | cytosol | 2.7.4.12, 2.7.4.13, 2.7.4.8 | (WP_001295237.1 or BE88_RS27770 or BE88_RS26255) or (BE88_RS27770 or WP_001295237.1 or BE88_RS26255) | -
adenylate kinase (dGTP) | AMP + dGTP ⇌ ADP + dGDP | cytosol | - | 868181.3.803_17.peg | -
Nucleoside-Diphosphate Kinase (ATP:dGDP) | ATP + dGDP ⇌ ADP + dGTP | cytosol | 2.7.4.6 | BE88_RS19325 or WP_000963837.1 | -
Deoxyuridine Kinase (ATP:Deoxyuridine) | ATP + Deoxyuridine → ADP + dUMP + H+ | cytosol | 2.7.1.145, 2.7.1.21 | (BE88_RS10620 or WP_000068079.1) or WP_001173673.1 | -
Thymidylate Synthase | dUMP + 5,10-Methylenetetrahydrofolate → 7,8-Dihydrofolate + dTMP | cytosol | 2.1.1.45 | 868181.3.4249_20.peg | -
DTMP Kinase | ATP + dTMP → ADP + dTDP | cytosol | 2.7.4.12, 2.7.4.13, 2.7.4.9 | WP_001076259.1 or WP_001190780.1 or BE88_RS09045 or WP_001257000.1 | -
adenylate kinase (dTTP) | AMP + dTTP ⇌ ADP + dTDP | cytosol | - | 868181.3.803_17.peg | -
Nucleoside-Diphosphate Kinase (ATP:dTDP) | ATP + dTDP ⇌ ADP + dTTP | cytosol | 2.7.4.6 | BE88_RS19325 or WP_000963837.1 | -
Deoxyuridine Phosphorylase | Deoxyuridine + phosphate ⇌ 2-Deoxy-D-ribose 1-phosphate + uracil | cytosol | 2.4.2.1, 2.4.2.2, 2.4.2.3, 2.4.2.4 | BE88_RS01290 or (WP_000224879.1 or WP_000084573.1) | -
guanosine-5-triphosphate,3-diphosphate diphosphatase | Guanosine 3-diphosphate 5-triphosphate + H2O → H+ + phosphate + Guanosine 3,5-bis(diphosphate) | cytosol | 3.6.1.40 | BE88_RS25460 or WP_001299253.1 | -
guanosine-3,5-bis(diphosphate) 3-diphosphatase | H2O + Guanosine 3,5-bis(diphosphate) → GDP + Diphosphate | cytosol | 3.1.7.2 | BE88_RS20800 or BE88_RS26245 | -
Inosine hydrolase | H2O + Inosine → Hypoxanthine + D-ribose | cytosol | 3.2.2.8 | BE88_RS01535 or BE88_RS16495 | -
Nucleoside-Diphosphate Kinase (ATP:GDP) | ATP + GDP ⇌ ADP + GTP | cytosol | 2.7.4.6 | BE88_RS19325 or WP_000963837.1 | -
Nucleoside-Diphosphate Kinase (ATP:DIDP) | ATP + dIDP ⇌ ADP + dITP(4-) | cytosol | 2.7.4.6 | WP_000963837.1 | -
ATP:nucleoside-phosphate phosphotransferase | ATP + Nucleoside phosphate ⇌ ADP + Nucleoside diphosphate | cytosol | - | BE88_RS26255 or WP_001295237.1 or BE88_RS27770 | -
5-Nucleotidase (dAMP) | dAMP(2-) + H2O → 2-deoxyadenosine + phosphate | cytosol | 3.1.3.5, 3.1.3.89 | BE88_RS04090 | -
Deoxyadenosine Deaminase | 2-deoxyadenosine + H2O + H+ → Deoxyinosine + Ammonium | cytosol | 3.5.4.4 | BE88_RS13120 or WP_000567490.1 | -
5-Nucleotidase (AMP) | AMP + H2O → Adenosine + phosphate | cytosol | 3.1.3.5 | BE88_RS04090 | -
Adenosine Kinase | Adenosine + ATP → ADP + AMP + H+ | cytosol | 2.7.1.20, 2.7.1.74 | WP_001269520.1 or BE88_RS01930 | -
5-Nucleotidase (dGMP) | dGMP + H2O → Deoxyguanosine + phosphate | cytosol | 3.1.3.5, 3.1.3.89 | BE88_RS04090 | -
3, 5-Cyclic-Nucleotide Phosphodiesterase | 3,5-cyclic GMP(1-) + H2O → GMP + H+ | cytosol | 3.1.4.17, 3.1.4.35 | BE88_RS22325 | -
Guanylate Kinase (GMP:ATP) | ATP + GMP ⇌ ADP + GDP | cytosol | 2.7.4.8 | (WP_001295237.1 or BE88_RS27770 or BE88_RS26255) or (WP_001295237.1 or BE88_RS27770 or BE88_RS26255) | -
guanylate kinase (GMPdATP) | dATP + GMP ⇌ dADP + GDP | cytosol | 2.7.4.8 | BE88_RS26255 or BE88_RS27770 or WP_001295237.1 | -
adenylate kinase (dATP) | AMP + dATP ⇌ ADP + dADP | cytosol | - | 868181.3.803_17.peg | -
Nucleoside-Diphosphate Kinase (ATP:dADP) | ATP + dADP ⇌ ADP + dATP | cytosol | 2.7.4.6 | BE88_RS19325 or WP_000963837.1 | -
ATP:AMP Phosphotransferase Ec:2.7.4.11 | ATP + dAMP(2-) ⇌ ADP + dADP | cytosol | 2.7.4.11 | BE88_RS04060 or WP_001220233.1 | -
GMP Reductase | GMP + 2 H+ + NADPH → IMP + NADP+ + Ammonium | cytosol | 1.7.1.7 | 868181.3.383.peg | -
Adenylosuccinate Synthase | L-aspartate + GTP + IMP → N6-(1,2-Dicarboxyethyl)-AMP + GDP + 2 H+ + phosphate | cytosol | 6.3.4.4 | 868181.3.5724.peg | -
IMP Dehydrogenase | H2O + IMP + NAD+ → H+ + NADH + Xanthosine 5-phosphate | cytosol | 1.1.1.205 | 868181.3.3883_19.peg | -
GMP Synthase | ATP + L-glutamine + H2O + Xanthosine 5-phosphate → AMP + L-glutamate + GMP + 2 H+ + Diphosphate | cytosol | 6.3.5.2 | 868181.3.3884_17.peg | -
5-Nucleotidase (GMP) | GMP + H2O → Guanosine + phosphate | cytosol | 3.1.3.5 | BE88_RS04090 | -
Guanosine ribohydrolase | Guanosine + H2O → Guanine + D-ribose | cytosol | 3.2.2.1 | BE88_RS01535 or BE88_RS16495 | -
guanosine kinase | ATP + Guanosine → ADP + GMP + H+ | cytosol | 2.7.1.73 | BE88_RS04075 | -
Guanosine Aminohydrolase | Guanosine + H2O + H+ ⇌ Ammonium + xanthosine | cytosol | 3.5.4.15 | BE88_RS15785 | -
Xanthosine hydrolase | H2O + xanthosine → D-ribose + Xanthine | cytosol | 3.2.2.8 | BE88_RS01535 or BE88_RS16495 | -
5-Nucleotidase (XMP) | H2O + Xanthosine 5-phosphate → phosphate + xanthosine | cytosol | 3.1.3.5 | BE88_RS04090 | -
Ribonucleoside-Diphosphate Reductase (ADP) | ADP + Reduced thioredoxin → dADP + H2O + Oxidized thioredoxin | cytosol | 1.17.4.1 | BE88_RS17465 or (BE88_RS20215 and BE88_RS20210 and BE88_RS20220) or BE88_RS17460 | -
Ribonucleoside-Diphosphate Reductase (GDP) | GDP + Reduced thioredoxin → dGDP + H2O + Oxidized thioredoxin | cytosol | 1.17.4.1 | BE88_RS17465 or (BE88_RS20215 and BE88_RS20210 and BE88_RS20220) or BE88_RS17460 | -
Ribonucleoside-Diphosphate Reductase (UDP) | Reduced thioredoxin + UDP → dUDP + H2O + Oxidized thioredoxin | cytosol | 1.17.4.1 | BE88_RS17465 or (BE88_RS20215 and BE88_RS20220 and BE88_RS20210) or BE88_RS17460 | -
ribonucleoside-triphosphate reductase (ATP) | ATP + Reduced thioredoxin → dATP + H2O + Oxidized thioredoxin | cytosol | 1.17.4.2 | BE88_RS28885 | -
ribonucleoside-triphosphate reductase (GTP) | GTP + Reduced thioredoxin → dGTP + H2O + Oxidized thioredoxin | cytosol | 1.17.4.2 | BE88_RS28885 | -
Sulfate Adenylyltransferase | ATP + H+ + sulfate → 5-adenylyl sulfate(2-) + Diphosphate | cytosol | 2.7.7.4 | 868181.3.4156_9.peg or 868181.3.4157_10.peg | -
Adenylyl-Sulfate Kinase | 5-adenylyl sulfate(2-) + ATP → ADP + H+ + Phosphoadenosine phosphosulfate | cytosol | 2.7.1.25 | 868181.3.4155.peg | -
3, 5-Bisphosphate Nucleotidase (Paps) | H2O + Phosphoadenosine phosphosulfate → 5-adenylyl sulfate(2-) + phosphate | cytosol | 3.1.3.7 | WP_001241865.1 | -
Thymidine Kinase (ATP:Thymidine) | ATP + Thymidine → ADP + dTMP + H+ | cytosol | 2.7.1.145, 2.7.1.21 | (WP_000068079.1 or BE88_RS10620) or WP_001173673.1 | -
UMP Kinase | ATP + UMP ⇌ ADP + UDP | cytosol | 2.7.4.14, 2.7.4.22, 2.7.4.4 | (WP_001220233.1 or BE88_RS04060) or (BE88_RS26255 or BE88_RS27770 or WP_001295237.1) | -
ITPcytidine 5-phosphotransferase | Cytidine + ITP(3-) → CMP + H+ + IDP(3-) | cytosol | 2.7.4.14 | (BE88_RS07360 or WP_000125016.1) or (WP_000808376.1 or BE88_RS20900) | -
Nucleoside-Diphosphate Kinase (ATP:IDP) | ATP + IDP(3-) ⇌ ADP + ITP(3-) | cytosol | 2.7.4.6 | BE88_RS19325 or WP_000963837.1 | -

Subsystem: Nucleotide interconversion